Pentose and glucuronate interconversions in Rhizobium leguminosarum bv. trifolii (strain WSM2304)
Subsystem of Path2Models BMID000000140378, a genome-scale metabolic model of Rhizobium leguminosarum bv. trifolii (strain WSM2304). It holds 15 reactions and 35 genes.
The model assigns no subsystems; reactions are grouped by the KEGG pathway of their KEGG reaction, so a group may be only a fragment of its pathway. Arrows are two-way because the pipeline did not curate directions.

reaction | equation | compartment | EC | gene rule | PMID
D-Ribulose-5-phosphate 3-epimerase | D-xylulose 5-phosphate(2-) <=> D-ribulose 5-phosphate(2-) | intracellular | 5.1.3.1 | Rleg2_1918 or Rleg2_5488 or MetaCyc_GJB3_5555_MONOMER or MetaCyc_GJB3_8_MONOMER or MetaCyc_GJB3_1949_MONOMER | -
ATP:D-xylulose 5-phosphotransferase | H(+) + D-xylulose 5-phosphate(2-) + ADP <=> ATP + D-Xylulose | intracellular | 2.7.1.17 | Rleg2_3412 | -
Xylitol:NAD+ 2-oxidoreductase (D-xylulose-forming) | H(+) + NADH(2-) + D-Xylulose <=> xylitol + NAD(+) | intracellular | 1.1.1.9 | Rleg2_5833 | -
Ribitol:NAD+ 2-oxidoreductase | H(+) + NADH(2-) + D-Ribulose <=> D-ribitol + NAD(+) | intracellular | 1.1.1.56 | Rleg2_0263 or Rleg2_4590 | -
UDP-glucose:NAD+ 6-oxidoreductase | H2O + UDP-D-glucose(2-) + 2 NAD(+) <=> 3 H(+) + 2 NADH(2-) + UDP-alpha-D-glucuronate(3-) | intracellular | 1.1.1.22 | Rleg2_2987 or MetaCyc_GJB3_3024_MONOMER or MetaCyc_GJB3_6035_MONOMER | -
D-Mannonate:NAD+ 5-oxidoreductase | H(+) + NADH(2-) + D-fructuronate <=> D-mannonate + NAD(+) | intracellular | 1.1.1.57 | Rleg2_4022 | -
D-mannonate hydro-lyase | H2O + 2-dehydro-3-deoxy-D-gluconate <=> D-mannonate | intracellular | 4.2.1.8 | Rleg2_1690 or Rleg2_6490 or MetaCyc_GJB3_1718_MONOMER or MetaCyc_GJB3_6558_MONOMER | -
2-Dehydro-3-deoxy-D-gluconate:NAD+ 5-oxidoreductase | H(+) + NADH(2-) + 3-deoxy-D-glycero-hexo-2,5-diulosonate <=> 2-dehydro-3-deoxy-D-gluconate + NAD(+) | intracellular | 1.1.1.125, 1.1.1.127 | Rleg2_5663 or MetaCyc_GJB3_5730_MONOMER | -
D-altronate hydro-lyase (2-dehydro-3-deoxy-D-gluconate-forming) | H2O + 2-dehydro-3-deoxy-D-gluconate <=> D-altronate | intracellular | 4.2.1.7 | Rleg2_0154 or MetaCyc_GJB3_155_MONOMER | -
D-xylose aldose-ketose-isomerase | D-xylose <=> D-Xylulose | intracellular | 5.3.1.5 | Rleg2_3411 | -
UTP:alpha-D-glucose-1-phosphate uridylyltransferase | H(+) + diphosphate(3-) + UDP-D-glucose(2-) <=> H(+) + UTP (3-) + alpha-D-glucose 1-phosphate(2-) | intracellular | 2.7.7.9 | Rleg2_3313 or MetaCyc_GJB3_3358_MONOMER | -
D-glucuronate aldose-ketose-isomerase | D-glucopyranuronate <=> D-fructuronate | intracellular | 5.3.1.12 | Rleg2_4023 | -
D-Galacturonate aldose-ketose-isomerase | D-Tagaturonate <=> alpha-D-galacturonate | intracellular | 5.3.1.12 | Rleg2_4023 | -
5-Dehydro-4-deoxy-D-glucuronate ketol-isomerase | 5-dehydro-4-deoxy-D-glucuronate <=> 3-deoxy-D-glycero-hexo-2,5-diulosonate | intracellular | 5.3.1.17 | Rleg2_5662 or MetaCyc_GJB3_5729_MONOMER | -
2,5-dioxopentanoate:NADP+ 5-oxidoreductase | H2O + NADP(+) + 2,5-dioxopentanoate <=> 2 H(+) + 2-oxoglutarate + NADPH | intracellular | 1.2.1.-, 1.2.1.26, 1.2.1.3 | Rleg2_2910 or Rleg2_3506 or Rleg2_3784 or Rleg2_4997 or Rleg2_5299 or Rleg2_5505 or Rleg2_5587 or MetaCyc_GJB3_5065_MONOMER | -